One subsystem of Lactobacillus paracasei subsp. tolerans Lpl7 (Tjmoutinho/Lactobacillus), a genome-scale metabolic model of Lacticaseibacillus paracasei subsp. tolerans Lpl7: 9 reactions and 10 genes.
The model file names no subsystems; reactions are grouped by the subsystem or pathway that their identifiers have in BiGG, VMH, KEGG or MetaCyc, so a group may be only a fragment of its pathway.

1. ATP:(R)-mevalonate 5-phosphotransferase, EC 2.7.1.36
   ATP + Mevalonic acid ⇌ ADP + H+ + 5-phosphomevalonate  (cytosol)
   Genes: 1256230_._3_._peg_._197

2. ATP:(R)-5-phosphomevalonate phosphotransferase, EC 2.7.4.2
   ATP + H+ + 5-phosphomevalonate ⇌ ADP + 5-diphosphomevalonate  (cytosol)
   Genes: 1256230_._3_._peg_._2193

3. ATP:(R)-5-diphosphomevalonate carboxy-lyase (adding ATP; isopentenyl-diphosphate-forming), EC 4.1.1.33
   ATP + 5-diphosphomevalonate → ADP + Phosphate + CO2 + Isopentenyldiphosphate  (cytosol)
   Genes: 1256230_._3_._peg_._198

4. trans,trans-Farnesyl-diphosphate:isopentenyl-diphosphate farnesyltranstransferase, EC 2.5.1.29
   Isopentenyldiphosphate + Farnesyldiphosphate → PPi + H+ + Geranylgeranyl diphosphate  (cytosol)
   Genes: (1256230_._3_._peg_._1138 or 1256230_._3_._peg_._1844) or 1256230_._3_._peg_._1139

5. Isopentenyl-diphosphate delta3-delta2-isomerase, EC 5.3.3.2
   Isopentenyldiphosphate ⇌ DMAPP  (cytosol)
   Genes: 1256230_._3_._peg_._199

6. Dimethylallyl-diphosphate:isopentenyl-diphosphate, EC 2.5.1.1
   Isopentenyldiphosphate + DMAPP → PPi + H+ + Geranyldiphosphate  (cytosol)
   Genes: 1256230_._3_._peg_._352

7. Geranyl-diphosphate:isopentenyl-diphosphate geranyltrans-transferase, EC 2.5.1.10
   Isopentenyldiphosphate + Geranyldiphosphate → PPi + H+ + Farnesyldiphosphate  (cytosol)
   Genes: 1256230_._3_._peg_._352 or 1256230_._3_._peg_._352

8. Undecaprenyl diphosphate synthase, EC 2.5.1.31
   8 Isopentenyldiphosphate + Farnesyldiphosphate ⇌ 8 PPi + 8 H+ + Bactoprenyl diphosphate  (cytosol)
   Genes: 1256230_._3_._peg_._295

9. (R)-Mevalonate:NAD+ oxidoreductase (CoA-acetylating), EC 1.1.1.88
   2 NAD + CoA + Mevalonic acid ⇌ 2 NADH + 2 H+ + HMG-CoA  (cytosol)
   Genes: 1256230_._3_._peg_._498

Subsystem: Terpenoid backbone biosynthesis